Path2Models BMID000000142674: Tryptophan metabolism
Organism: Acinetobacter baumannii TYTH-1
11 reactions and 20 genes.
The model assigns no subsystems; reactions are grouped by the KEGG pathway of their KEGG reaction, so a group may be only a fragment of its pathway. Arrows are two-way because the pipeline did not curate directions.

1. (S)-3-Hydroxybutanoyl-CoA hydro-lyase (MNXR1863_i), EC 4.2.1.-, 4.2.1.116, 4.2.1.17, 4.2.1.55
   H2O + crotonoyl-CoA(4-) <=> (S)-3-hydroxybutanoyl-CoA(4-)  (intracellular)
   Genes: M3Q_1702 or M3Q_3339 or M3Q_339 or M3Q_566

2. (S)-3-Hydroxybutanoyl-CoA:NAD+ oxidoreductase (MNXR2899_i), EC 1.1.1.157, 1.1.1.211, 1.1.1.35
   H(+) + NADH(2-) + acetoacetyl-CoA(4-) <=> (S)-3-hydroxybutanoyl-CoA(4-) + NAD(+)  (intracellular)
   Genes: M3Q_3339 or M3Q_566 or M3Q_1704 or M3Q_1749

3. 2-oxoadipate dehydrogenase complex (MNXR103_i), EC 1.2.1.52, 1.2.4.2, 1.8.1.4, 2.3.1.61
   CoA + 2-oxoadipate(2-) + NAD(+) <=> NADH(2-) + CO(2) + glutaryl-CoA(5-)  (intracellular)
   Genes: M3Q_3188

4. Glutaryl-CoA:(acceptor) 2,3-oxidoreductase (decarboxylating) (MNXR58248_i), EC 1.3.8.6, 1.3.99.7
   CO(2) + crotonoyl-CoA(4-) + a reduced electron-transfer flavoprotein <=> Electron-transferring flavoprotein + glutaryl-CoA(5-)  (intracellular)
   Genes: M3Q_907

5. 3-(indol-3-yl)pyruvate carboxy-lyase [(2-indol-3-yl)acetaldehyde-forming] (MNXR3106_i), EC 4.1.1.43, 4.1.1.74
   H(+) + 3-(indol-3-yl)pyruvate <=> CO(2) + indole-3-acetaldehyde  (intracellular)
   Genes: M3Q_2961

6. Acetyl-CoA:acetyl-CoA C-acetyltransferase (MNXR341_i), EC 2.3.1.16, 2.3.1.9
   CoA + acetoacetyl-CoA(4-) <=> 2 acetyl-CoA(4-)  (intracellular)
   Genes: M3Q_1748 or M3Q_2118 or M3Q_2505 or M3Q_3329 or M3Q_3338

7. R02670 (MNXR46091_i), EC 1.11.1.21, 1.11.1.6
   2 H(+) + 2 hydrogen peroxide + 2 superoxide + Cinnavalininate <=> 2 3-hydroxyanthranilate + 4 dioxygen  (intracellular)
   Genes: M3Q_1716 or M3Q_1783 or M3Q_2283 or M3Q_662

8. 3-Hydroxy-L-kynurenine hydrolase (MNXR2978_i), EC 3.7.1.3
   H2O + 3-hydroxy-L-kynurenine zwitterion <=> H(+) + L-alanine zwitterion + 3-hydroxyanthranilate  (intracellular)
   Genes: M3Q_2423

9. Formylkynurenine hydrolase (MNXR3226_i), EC 3.7.1.3
   H(+) + N-formylanthranilate + L-alanine zwitterion <=> N-formyl-L-kynurenine zwitterion + H2O  (intracellular)
   Genes: M3Q_2423

10. L-Kynurenine hydrolase (MNXR3184_i), EC 3.7.1.3
   H2O + L-kynurenine zwitterion <=> H(+) + anthranilate + L-alanine zwitterion  (intracellular)
   Genes: M3Q_2423

11. Indole-3-acetamide amidohydrolase (MNXR55042_i), EC 3.5.1.4
   H2O + indole-3-acetamide <=> NH4(+) + indole-3-acetate  (intracellular)
   Genes: M3Q_2324